AGORA2 Enterococcus faecalis T2: Vitamin B2 metabolism
Organism: Enterococcus faecalis T2
8 reactions and 12 genes.

1. diaminohydroxyphosphoribosylaminopyrimidine deaminase (DHPPDA), EC 3.5.4.26
   2,5-Diamino-6-hydroxy-4-(5-phosphoribosylamino)-pyrimidine + H2O + H+ => 5-Amino-6-(5-phosphoribosylamino)uracil + Ammonium  (cytosol)
   Genes: WP_002404884.1

2. Ferroxidase (FERO), EC 1.16.3.1
   4 Fe2+ + 4 H+ + O2 => 4 Fe3+ + 2 H2O  (cytosol)
   Genes: EFBG_RS09875 or EFBG_RS12305

3. GTP diphosphokinase (GTPDPK), EC 2.7.6.5
   ATP + GTP => AMP + Guanosine 3-diphosphate 5-triphosphate + H+  (cytosol)
   Genes: EFBG_RS18850 or (EFBG_RS16270 or WP_002357079.1 or WP_002381475.1)

4. 5-Nucleotidase (dTMP) (NTD5_a), EC 3.1.3.35, 3.1.3.5, 3.1.3.89
   H2O + NMN => phosphate + N-Ribosylnicotinamide  (cytosol)
   Genes: WP_002386325.1

5. pyrimidine phosphatase (PMDPHT), EC 3.1.3.-
   5-Amino-6-(5-phosphoribitylamino)uracil + H2O => 4-(1-D-Ribitylamino)-5-aminouracil + phosphate  (cytosol)
   Genes: 565637.4.633.peg

6. Riboflavin Kinase (RBFK), EC 2.7.1.26
   ATP + Riboflavin => ADP + FMN + H+  (cytosol)
   Genes: 565637.4.2312_17_19.peg

7. FMN Adenylyltransferase (FMNAT), EC 2.7.7.2
   ATP + FMN + H+ => FAD + Diphosphate  (cytosol)
   Genes: 565637.4.2312_17_19.peg

8. FMN reductase (FMNRx), EC 1.5.1.29
   FMN + H+ + NADH => Reduced FMN + NAD+  (cytosol)
   Genes: WP_002357432.1 or WP_002360528.1

Genes: WP_002404884.1, EFBG_RS09875, EFBG_RS12305, 565637.4.2312_17_19.peg, WP_002357432.1, WP_002360528.1, EFBG_RS18850, EFBG_RS16270, WP_002357079.1, WP_002381475.1, WP_002386325.1, 565637.4.633.peg